coenzyme A biosynthesis I (prokaryotic) in an organism or community that the file does not name
Subsystem of Chalmers_halov2 (helloftroy/PhD-Programs), a genome-scale metabolic model of an organism or community that the file does not name. It holds 4 reactions and 3 genes.
The model file names no subsystems; reactions are grouped by the subsystem or pathway that their identifiers have in BiGG, VMH, KEGG or MetaCyc, so a group may be only a fragment of its pathway.

- D-4'-Phosphopantothenate + CTP + L-Cysteine → CMP + Diphosphate + H+ + N-((R)-4-Phosphopantothenoyl)-L-cysteine in the cytosol. Phosphopantothenate-cysteine ligase, encoded by TD01GL000506.
- H+ + N-((R)-4-Phosphopantothenoyl)-L-cysteine → CO2 + Pantetheine 4'-phosphate in the cytosol. Phosphopantothenoylcysteine decarboxylase, encoded by TD01GL000506.
- ATP + Pantetheine 4'-phosphate + H+ → Dephospho-CoA + Diphosphate in the cytosol. Pantetheine-phosphate adenylyltransferase, encoded by TD01GL003142.
- ATP + Dephospho-CoA → ADP + CoA + H+ in the cytosol. Dephospho-CoA kinase, encoded by TD01GL001995.